Glycerolipid metabolism in Clostridioides difficile
Subsystem of 1496.0 (lanl/friendlyNets), a genome-scale metabolic model of Clostridioides difficile. It holds 4 reactions and 9 genes.
The model file names no subsystems; reactions are grouped by the subsystem or pathway that their identifiers have in BiGG, VMH, KEGG or MetaCyc, so a group may be only a fragment of its pathway.

1. ATP:glycerol 3-phosphotransferase, EC 2.7.1.30
   ATP + Glycerol → ADP + H+ + Glycerol-3-phosphate  (cytosol)
   Genes: WP_262052676.1 or WP_262053489.1

2. Glycerol:NAD+ oxidoreductase, EC 1.1.1.-, 1.1.1.1, 1.1.1.21
   NAD + Glycerol ⇌ NADH + H+ + D-Glyceraldehyde  (cytosol)
   Genes: WP_107615855.1 or WP_262053064.1 or WP_262011412.1 or WP_262053527.1 or WP_262053553.1

3. D-Glyceraldehyde:NAD+ oxidoreductase, EC 1.2.1.3
   H2O + NAD + D-Glyceraldehyde → NADH + 2 H+ + Glycerate  (cytosol)
   Genes: WP_243162752.1

4. propane-1,3-diol:NAD+ 1-oxidoreductase, EC 1.1.1.202
   1,3-Propanediol + NAD ⇌ 3-Hydroxypropanal + NADH + H+  (cytosol)
   Genes: WP_262053086.1